# Cardiolipin Biosynthesis CL(a-13:0/a-13:0/i-18:0/i-13:0) (SMP0043866, PW044770)

Organism: Homo sapiens
Category: Disease

## Description
Cardiolipin (CL) is an important component of the inner mitochondrial membrane where it constitutes about 20% of the total lipid composition. It is essential for the optimal function of numerous enzymes that are involved in mitochondrial energy metabolism. (Wikipedia) Cardiolipin biosynthesis occurs mainly in the mitochondria, but there also exists an alternative synthesis route for CDP-diacylglycerol that takes place in the endoplasmic reticulum. This second route may supplement this pathway. All membrane-localized enzymes are coloured dark green in the image. First, dihydroxyacetone phosphate (or glycerone phosphate) from glycolysis is used by the cytosolic enzyme glycerol-3-phosphate dehydrogenase [NAD(+)] to synthesize sn-glycerol 3-phosphate. Second, the mitochondrial outer membrane enzyme glycerol-3-phosphate acyltransferase esterifies an acyl-group to the sn-1 position of sn-glycerol 3-phosphate to form 1-acyl-sn-glycerol 3-phosphate (lysophosphatidic acid or LPA). Third, the enzyme 1-acyl-sn-glycerol-3-phosphate acyltransferase converts LPA into phosphatidic acid (PA or 1,2-diacyl-sn-glycerol 3-phosphate) by esterifying an acyl-group to the sn-2 position of the glycerol backbone. PA is then transferred to the inner mitochondrial membrane to continue cardiolipin synthesis. Fourth, magnesium-dependent phosphatidate cytidylyltransferase catalyzes the conversion of PA into CDP-diacylglycerol. Fifth, CDP-diacylglycerol--glycerol-3-phosphate 3-phosphatidyltransferase synthesizes phosphatidylglycerophosphate (PGP). Sixth, phosphatidylglycerophosphatase and protein-tyrosine phosphatase dephosphorylates PGP to form phosphatidylglycerol (PG). Last, cardiolipin synthase catalyzes the synthesis of cardiolipin by transferring a phosphatidyl group from a second CDP-diacylglycerol to PG. It requires a divalent metal cation cofactor. Newly synthesized cardiolipins undergo remodeling, a process carried out by the enzyme tafazzin. A mutated tafazzin gene disrupts this post-synthetic remodeling and causes Barth syndrome (BTHS), an X-linked human disease (PMID: 16973164). BTHS patients seem to lack acyl specificity and consequently, many potential cardiolipin species can exist (PMID: 16226238).

## Proteins
Phosphatidate cytidylyltransferase 2 (CDS2, O95674); Cardiolipin synthase (CRLS1, Q9UJA2); CDP-diacylglycerol--glycerol-3-phosphate 3-phosphatidyltransferase, mitochondrial (PGS1, Q32NB8); Glycerol-3-phosphate acyltransferase 1, mitochondrial (GPAM, Q9HCL2); Glycerol-3-phosphate dehydrogenase [NAD(+)], cytoplasmic (GPD1, P21695); Phosphatidylglycerophosphatase and protein-tyrosine phosphatase 1 (PTPMT1, Q8WUK0); 1-acyl-sn-glycerol-3-phosphate acyltransferase epsilon (AGPAT5, Q9NUQ2)

## Metabolites
Anteisotridecanoyl-CoA; CDP-DG(a-13:0/a-13:0); CDP-DG(i-18:0/i-13:0); CL(a-13:0/a-13:0/i-18:0/i-13:0); Coenzyme A; Cytidine monophosphate; Cytidine triphosphate; Dihydroxyacetone phosphate; Glycerol 3-phosphate; Hydrogen Ion; LPA(a-13:0/0:0); NAD; NADH; PA(a-13:0/a-13:0); PG(a-13:0/a-13:0); PGP(a-13:0/a-13:0); Phosphate; Pyrophosphate; Water

## Reactions
1. NADH + Dihydroxyacetone phosphate + Hydrogen Ion => NAD + Glycerol 3-phosphate; catalyst: Glycerol-3-phosphate dehydrogenase [NAD(+)], cytoplasmic (GPD1)
2. Anteisotridecanoyl-CoA + Glycerol 3-phosphate => Coenzyme A + LPA(a-13:0/0:0); catalyst: Glycerol-3-phosphate acyltransferase 1, mitochondrial (GPAM)
3. Anteisotridecanoyl-CoA + LPA(a-13:0/0:0) => Coenzyme A + PA(a-13:0/a-13:0); catalyst: 1-acyl-sn-glycerol-3-phosphate acyltransferase epsilon (AGPAT5)
4. Cytidine triphosphate + PA(a-13:0/a-13:0) => CDP-DG(a-13:0/a-13:0) + Pyrophosphate; catalyst: Phosphatidate cytidylyltransferase 2 (CDS2); EC 2.7.7.41
5. CDP-DG(a-13:0/a-13:0) + Glycerol 3-phosphate => Cytidine monophosphate + PGP(a-13:0/a-13:0); catalyst: CDP-diacylglycerol--glycerol-3-phosphate 3-phosphatidyltransferase, mitochondrial (PGS1); EC 2.7.8.5
6. Water + PGP(a-13:0/a-13:0) => Phosphate + PG(a-13:0/a-13:0); catalyst: Phosphatidylglycerophosphatase and protein-tyrosine phosphatase 1 (PTPMT1)
7. CDP-DG(i-18:0/i-13:0) + PG(a-13:0/a-13:0) => Cytidine monophosphate + CL(a-13:0/a-13:0/i-18:0/i-13:0); catalyst: Cardiolipin synthase (CRLS1)

## Linked pathways
Glycolysis via Dihydroxyacetone phosphate

## References
PMID 16678169, PMID 21173190, PMID 22409430, PMID 18238778, PMID 16460752, PMID 24549054, PMID 7772607, PMID 14702039, PMID 17974005